One subsystem of Model Exported from COBRA Toolbox (hardikdodia/Bioprocess_development_DFBA), a genome-scale metabolic model of an organism or community that the file does not name: 246 reactions and 24 genes (part 2 of 2).

reaction | equation | compartment | EC | gene rule | PMID
2-acyl-glycerophospho-ethanolamine acyltransferase (n-C18:1) | ATP + 2-Acyl-sn-glycero-3-phosphoethanolamine (n-C18:1) + Octadecenoate (n-C18:1) -> Diphosphate + Phosphatidylethanolamine (dioctadec-11-enoyl, n-C18:1) + AMP | cytoplasm | - | ECD_02684 | -
2-acyl-glycerophospho-glycerol acyltransferase (n-C18:1) | ATP + 2-Acyl-sn-glycero-3-phosphoglycerol (n-C18:1) + Octadecenoate (n-C18:1) -> Diphosphate + Phosphatidylglycerol (dioctadec-11-enoyl, n-C18:1) + AMP | cytoplasm | - | ECD_02684 | -
Aldose reductase (acetol) | H+ + NADH + Acetol cytosol -> NAD+ + (R)-Propane-1,2-diol | cytoplasm | - | ECD_03831 | -
Glycerophosphodiester phosphodiesterase (Glycerophosphoserine) | H2O + Glycerophosphoserine -> L-Serine + H+ + Glycerol 3-phosphate | cytoplasm | 3.1.4.46 | ECD_03298 | -
Glycerophosphodiester phosphodiesterase (Glycerophosphoserine) | H2O + Glycerophosphoserine -> H+ + Glycerol 3-phosphate + L-Serine | periplasm | 3.1.4.46 | ECD_02165 | -
Glycerophosphodiester phosphodiesterase (Glycerophosphoinositol) | H2O + Sn-Glycero-3-phospho-1-inositol -> H+ + Glycerol 3-phosphate + Myo-Inositol | cytoplasm | 3.1.4.44 | ECD_03298 | -
Glycerophosphodiester phosphodiesterase (Glycerophosphoinositol) | H2O + Sn-Glycero-3-phospho-1-inositol -> H+ + Glycerol 3-phosphate + Myo-Inositol | periplasm | 3.1.4.44 | ECD_02165 | -
Glycerophosphodiester phosphodiesterase (Glycerophosphocholine) | H2O + Sn-Glycero-3-phosphocholine -> H+ + Glycerol 3-phosphate + Choline | cytoplasm | 3.1.4.2, 3.1.4.46 | ECD_03298 | -
Glycerophosphodiester phosphodiesterase (Glycerophosphocholine) | H2O + Sn-Glycero-3-phosphocholine -> H+ + Choline + Glycerol 3-phosphate | periplasm | 3.1.4.2, 3.1.4.46 | ECD_02165 | -
Lysophospholipase L2 (2-acylglycerophosphotidate, n-C12:0) | H2O + 2-dodecanoyl-sn-glycerol 3-phosphate -> 2 H+ + Dodecanoate (n-C12:0) + Glycerol 3-phosphate | cytoplasm | 3.1.1.5 | ECD_03704 | -
Lysophospholipase L2 (2-acylglycerophosphotidate, n-C14:0) | H2O + 2-tetradecanoyl-sn-glycerol 3-phosphate -> 2 H+ + Tetradecanoate (n-C14:0) + Glycerol 3-phosphate | cytoplasm | 3.1.1.5 | ECD_03704 | -
Lysophospholipase L2 (2-acylglycerophosphotidate, n-C14:1) | H2O + 2-tetradec-7-enoyl-sn-glycerol 3-phosphate -> 2 H+ + Tetradecenoate (n-C14:1) + Glycerol 3-phosphate | cytoplasm | 3.1.1.5 | ECD_03704 | -
Lysophospholipase L2 (2-acylglycerophosphotidate, n-C16:0) | H2O + 2-hexadecanoyl-sn-glycerol 3-phosphate -> 2 H+ + Hexadecanoate (n-C16:0) + Glycerol 3-phosphate | cytoplasm | 3.1.1.5 | ECD_03704 | -
Lysophospholipase L2 (2-acylglycerophosphotidate, n-C16:1) | H2O + 2-hexadec-9-enoyl-sn-glycerol 3-phosphate -> 2 H+ + Hexadecenoate (n-C16:1) + Glycerol 3-phosphate | cytoplasm | - | ECD_03704 | -
Lysophospholipase L2 (2-acylglycerophosphotidate, n-C18:0) | H2O + 2-octadecanoyl-sn-glycerol 3-phosphate -> 2 H+ + Octadecanoate (n-C18:0) + Glycerol 3-phosphate | cytoplasm | 3.1.1.5 | ECD_03704 | -
Lysophospholipase L2 (2-acylglycerophosphotidate, n-C18:1) | H2O + 2-octadec-11-enoyl-sn-glycerol 3-phosphate -> 2 H+ + Octadecenoate (n-C18:1) + Glycerol 3-phosphate | cytoplasm | - | ECD_03704 | -
Lysophospholipase L2 (2-acylglycerophosphoethanolamine, n-C12:0) | H2O + 2-Acyl-sn-glycero-3-phosphoethanolamine (n-C12:0) -> H+ + Dodecanoate (n-C12:0) + Sn-Glycero-3-phosphoethanolamine | cytoplasm | - | ECD_03704 | -
Lysophospholipase L2 (2-acylglycerophosphoethanolamine, n-C14:0) | H2O + 2-Acyl-sn-glycero-3-phosphoethanolamine (n-C14:0) -> H+ + Tetradecanoate (n-C14:0) + Sn-Glycero-3-phosphoethanolamine | cytoplasm | - | ECD_03704 | -
Lysophospholipase L2 (2-acylglycerophosphoethanolamine, n-C14:1) | H2O + 2-Acyl-sn-glycero-3-phosphoethanolamine (n-C14:1) -> H+ + Tetradecenoate (n-C14:1) + Sn-Glycero-3-phosphoethanolamine | cytoplasm | - | ECD_03704 | -
Lysophospholipase L2 (2-acylglycerophosphoethanolamine, n-C16:0) | H2O + 2-Acyl-sn-glycero-3-phosphoethanolamine (n-C16:0) -> H+ + Hexadecanoate (n-C16:0) + Sn-Glycero-3-phosphoethanolamine | cytoplasm | 3.1.1.5 | ECD_03704 | -
Lysophospholipase L2 (2-acylglycerophosphoethanolamine, n-C16:1) | H2O + 2-Acyl-sn-glycero-3-phosphoethanolamine (n-C16:1) -> H+ + Hexadecenoate (n-C16:1) + Sn-Glycero-3-phosphoethanolamine | cytoplasm | - | ECD_03704 | -
Lysophospholipase L2 (2-acylglycerophosphoethanolamine, n-C18:0) | H2O + 2-Acyl-sn-glycero-3-phosphoethanolamine (n-C18:0) -> H+ + Octadecanoate (n-C18:0) + Sn-Glycero-3-phosphoethanolamine | cytoplasm | 3.1.1.5 | ECD_03704 | -
Lysophospholipase L2 (2-acylglycerophosphoethanolamine, n-C18:1) | H2O + 2-Acyl-sn-glycero-3-phosphoethanolamine (n-C18:1) -> H+ + Octadecenoate (n-C18:1) + Sn-Glycero-3-phosphoethanolamine | cytoplasm | - | ECD_03704 | -
Lysophospholipase L2 (2-acylglycerophosphoglycerol, n-C12:0) | H2O + 2-Acyl-sn-glycero-3-phosphoglycerol (n-C12:0) -> H+ + Dodecanoate (n-C12:0) + Glycerophosphoglycerol | cytoplasm | - | ECD_03704 | -
Lysophospholipase L2 (2-acylglycerophosphoglycerol, n-C14:0) | H2O + 2-Acyl-sn-glycero-3-phosphoglycerol (n-C14:0) -> H+ + Tetradecanoate (n-C14:0) + Glycerophosphoglycerol | cytoplasm | - | ECD_03704 | -
Lysophospholipase L2 (2-acylglycerophosphoglycerol, n-C14:1) | H2O + 2-Acyl-sn-glycero-3-phosphoglycerol (n-C14:1) -> H+ + Tetradecenoate (n-C14:1) + Glycerophosphoglycerol | cytoplasm | - | ECD_03704 | -
Lysophospholipase L2 (2-acylglycerophosphoglycerol, n-C16:0) | H2O + 2-Acyl-sn-glycero-3-phosphoglycerol (n-C16:0) -> H+ + Hexadecanoate (n-C16:0) + Glycerophosphoglycerol | cytoplasm | - | ECD_03704 | -
Lysophospholipase L2 (2-acylglycerophosphoglycerol, n-C16:1) | H2O + 2-Acyl-sn-glycero-3-phosphoglycerol (n-C16:1) -> H+ + Hexadecenoate (n-C16:1) + Glycerophosphoglycerol | cytoplasm | - | ECD_03704 | -
Lysophospholipase L2 (2-acylglycerophosphoglycerol, n-C18:0) | H2O + 2-Acyl-sn-glycero-3-phosphoglycerol (n-C18:0) -> H+ + Octadecanoate (n-C18:0) + Glycerophosphoglycerol | cytoplasm | - | ECD_03704 | -
Lysophospholipase L2 (2-acylglycerophosphoglycerol, n-C18:1) | H2O + 2-Acyl-sn-glycero-3-phosphoglycerol (n-C18:1) -> H+ + Octadecenoate (n-C18:1) + Glycerophosphoglycerol | cytoplasm | - | ECD_03704 | -
Phosphatidylglycerol phosphate phosphatase (periplasm, n-C14:0) | H2O + Phosphatidylglycerophosphate (didodecanoyl, n-C12:0) -> Phosphate + Phosphatidylglycerol (didodecanoyl, n-C12:0) | periplasm | 3.1.3.27 | ECD_00366 or ECD_01255 | -
Cardiolipin synthase (periplasmic, n-C12:0) | 2 Phosphatidylglycerol (didodecanoyl, n-C12:0) <-> Cardiolipin (tetradodecanoyl, n-C12:0) + Glycerol | periplasm | - | ECD_00756 or ECD_01223 | -
Cardiolipin hydrolase (periplasm, n-C12:0) | H2O + Cardiolipin (tetradodecanoyl, n-C12:0) -> H+ + Phosphatidylglycerol (didodecanoyl, n-C12:0) + 1,2-didodecanoyl-sn-glycerol 3-phosphate | periplasm | - | - | -
Phosphatidate phosphatase (periplasmic, n-C12:0) | H2O + 1,2-didodecanoyl-sn-glycerol 3-phosphate -> 1,2-Diacyl-sn-glycerol (didodecanoyl, n-C12:0) + Phosphate | periplasm | - | ECD_01255 | -
Phospholipase A1 (phosphatidate, n-C12:0) (periplasm) | H2O + 1,2-didodecanoyl-sn-glycerol 3-phosphate -> 2-dodecanoyl-sn-glycerol 3-phosphate + Dodecanoate (n-C12:0) | periplasm | 3.1.1.32 | ECD_03700 | -
Phospholipase A2 (phosphatidate, n-C12:0) (periplasm) | H2O + 1,2-didodecanoyl-sn-glycerol 3-phosphate -> H+ + Dodecanoate (n-C12:0) + 1-dodecanoyl-sn-glycerol 3-phosphate | periplasm | 3.1.1.4 | ECD_03700 | -
Lysophospholipase L1 (2-acylglycerophosphotidate, n-C12:0) (periplasm) | H2O + 1-dodecanoyl-sn-glycerol 3-phosphate -> H+ + Dodecanoate (n-C12:0) + Glycerol 3-phosphate | periplasm | 3.1.1.5 | ECD_00445 | -
Phospholipase A1 (phosphatidylglycerol, n-C12:0) (periplasm) | H2O + Phosphatidylglycerol (didodecanoyl, n-C12:0) -> H+ + 2-Acyl-sn-glycero-3-phosphoglycerol (n-C12:0) + Dodecanoate (n-C12:0) | periplasm | - | ECD_03700 | -
Phospholipase A2 (phosphatidylglycerol, n-C12:0) (periplasm) | H2O + Phosphatidylglycerol (didodecanoyl, n-C12:0) -> H+ + Dodecanoate (n-C12:0) + 1-Acyl-sn-glycero-3-phosphoglycerol (n-C12:0) | periplasm | - | ECD_03700 | -
Lysophospholipase L1 (2-acylglycerophosphoglycerol, n-C12:0) (periplasm) | H2O + 1-Acyl-sn-glycero-3-phosphoglycerol (n-C12:0) -> H+ + Dodecanoate (n-C12:0) + Glycerophosphoglycerol | periplasm | - | ECD_00445 | -
Glycerophosphodiester phosphodiesterase (Glycerophosphoglycerol) | H2O + Glycerophosphoglycerol -> H+ + Glycerol + Glycerol 3-phosphate | periplasm | 3.1.4.46 | ECD_02165 | -
Cardiolipin synthase (periplasmic, n-C14:0) | 2 Phosphatidylglycerol (ditetradecanoyl, n-C14:0) <-> Cardiolipin (tetratetradecanoyl, n-C14:0) + Glycerol | periplasm | - | ECD_01223 or ECD_00756 | -
Cardiolipin hydrolase (periplasm, n-C14:0) | H2O + Cardiolipin (tetratetradecanoyl, n-C14:0) -> H+ + Phosphatidylglycerol (ditetradecanoyl, n-C14:0) + 1,2-ditetradecanoyl-sn-glycerol 3-phosphate | periplasm | - | - | -
Phosphatidate phosphatase (periplasmic, n-C14:0) | H2O + 1,2-ditetradecanoyl-sn-glycerol 3-phosphate -> 1,2-Diacyl-sn-glycerol (ditetradecanoyl, n-C14:0) + Phosphate | periplasm | - | ECD_01255 | -
Phospholipase A1 (phosphatidate, n-C14:0) (periplasm) | H2O + 1,2-ditetradecanoyl-sn-glycerol 3-phosphate -> 2-tetradecanoyl-sn-glycerol 3-phosphate + Tetradecanoate (n-C14:0) | periplasm | 3.1.1.32 | ECD_03700 | -
Phospholipase A2 (phosphatidate, n-C14:0) (periplasm) | H2O + 1,2-ditetradecanoyl-sn-glycerol 3-phosphate -> H+ + Tetradecanoate (n-C14:0) + 1-tetradecanoyl-sn-glycerol 3-phosphate | periplasm | 3.1.1.4 | ECD_03700 | -
Lysophospholipase L1 (2-acylglycerophosphotidate, n-C14:0) (periplasm) | H2O + 1-tetradecanoyl-sn-glycerol 3-phosphate -> H+ + Tetradecanoate (n-C14:0) + Glycerol 3-phosphate | periplasm | 3.1.1.5 | ECD_00445 | -
Phospholipase A1 (phosphatidylglycerol, n-C14:0) (periplasm) | H2O + Phosphatidylglycerol (ditetradecanoyl, n-C14:0) -> H+ + 2-Acyl-sn-glycero-3-phosphoglycerol (n-C14:0) + Tetradecanoate (n-C14:0) | periplasm | - | ECD_03700 | -
Phospholipase A2 (phosphatidylglycerol, n-C14:0) (periplasm) | H2O + Phosphatidylglycerol (ditetradecanoyl, n-C14:0) -> H+ + Tetradecanoate (n-C14:0) + 1-Acyl-sn-glycero-3-phosphoglycerol (n-C14:0) | periplasm | - | ECD_03700 | -
Lysophospholipase L1 (2-acylglycerophosphoglycerol, n-C14:0) (periplasm) | H2O + 1-Acyl-sn-glycero-3-phosphoglycerol (n-C14:0) -> H+ + Tetradecanoate (n-C14:0) + Glycerophosphoglycerol | periplasm | - | ECD_00445 | -
Cardiolipin synthase (periplasmic, n-C14:1) | 2 Phosphatidylglycerol (ditetradec-7-enoyl, n-C14:1) <-> Cardiolipin (tetratetradec-7-enoyl, n-C14:1) + Glycerol | periplasm | - | ECD_00756 or ECD_01223 | -
Cardiolipin hydrolase (periplasm, n-C14:1) | H2O + Cardiolipin (tetratetradec-7-enoyl, n-C14:1) -> H+ + 1,2-ditetradec-7-enoyl-sn-glycerol 3-phosphate + Phosphatidylglycerol (ditetradec-7-enoyl, n-C14:1) | periplasm | - | - | -
Phosphatidate phosphatase (periplasmic, n-C14:1) | H2O + 1,2-ditetradec-7-enoyl-sn-glycerol 3-phosphate -> 1,2-Diacyl-sn-glycerol (ditetradec-7-enoyl, n-C14:1) + Phosphate | periplasm | - | ECD_01255 | -
Phospholipase A1 (phosphatidate, n-C14:1) (periplasm) | H2O + 1,2-ditetradec-7-enoyl-sn-glycerol 3-phosphate -> 2-tetradec-7-enoyl-sn-glycerol 3-phosphate + Tetradecenoate (n-C14:1) | periplasm | 3.1.1.32 | ECD_03700 | -
Phospholipase A2 (phosphatidate, n-C14:1) (periplasm) | H2O + 1,2-ditetradec-7-enoyl-sn-glycerol 3-phosphate -> H+ + Tetradecenoate (n-C14:1) + 1-tetradec-7-enoyl-sn-glycerol 3-phosphate | periplasm | 3.1.1.4 | ECD_03700 | -
Lysophospholipase L1 (2-acylglycerophosphotidate, n-C14:1) (periplasm) | H2O + 1-tetradec-7-enoyl-sn-glycerol 3-phosphate -> H+ + Tetradecenoate (n-C14:1) + Glycerol 3-phosphate | periplasm | 3.1.1.5 | ECD_00445 | -
Phospholipase A1 (phosphatidylglycerol, n-C14:1) (periplasm) | H2O + Phosphatidylglycerol (ditetradec-7-enoyl, n-C14:1) -> H+ + 2-Acyl-sn-glycero-3-phosphoglycerol (n-C14:1) + Tetradecenoate (n-C14:1) | periplasm | - | ECD_03700 | -
Phospholipase A2 (phosphatidylglycerol, n-C14:1) (periplasm) | H2O + Phosphatidylglycerol (ditetradec-7-enoyl, n-C14:1) -> H+ + Tetradecenoate (n-C14:1) + 1-Acyl-sn-glycero-3-phosphoglycerol (n-C14:1) | periplasm | - | ECD_03700 | -
Lysophospholipase L1 (2-acylglycerophosphoglycerol, n-C14:1) (periplasm) | H2O + 1-Acyl-sn-glycero-3-phosphoglycerol (n-C14:1) -> H+ + Tetradecenoate (n-C14:1) + Glycerophosphoglycerol | periplasm | - | ECD_00445 | -
Cardiolipin synthase (periplasmic, n-C16:0) | 2 Phosphatidylglycerol (dihexadecanoyl, n-C16:0) <-> Cardiolipin (tetrahexadecanoyl, n-C16:0) + Glycerol | periplasm | - | ECD_00756 or ECD_01223 | -
Cardiolipin hydrolase (periplasm, n-C16:0) | Cardiolipin (tetrahexadecanoyl, n-C16:0) + H2O -> Phosphatidylglycerol (dihexadecanoyl, n-C16:0) + H+ + 1,2-dihexadecanoyl-sn-glycerol 3-phosphate | periplasm | - | - | -
Phosphatidate phosphatase (periplasmic, n-C16:0) | H2O + 1,2-dihexadecanoyl-sn-glycerol 3-phosphate -> 1,2-Diacyl-sn-glycerol (dihexadecanoyl, n-C16:0) + Phosphate | periplasm | 3.1.3.4 | ECD_01255 | -
Phospholipase A1 (phosphatidate, n-C16:0) (periplasm) | H2O + 1,2-dihexadecanoyl-sn-glycerol 3-phosphate -> 2-hexadecanoyl-sn-glycerol 3-phosphate + Hexadecanoate (n-C16:0) | periplasm | 3.1.1.32 | ECD_03700 | -
Phospholipase A2 (phosphatidate, n-C16:0) (periplasm) | H2O + 1,2-dihexadecanoyl-sn-glycerol 3-phosphate -> H+ + Hexadecanoate (n-C16:0) + 1-hexadecanoyl-sn-glycerol 3-phosphate | periplasm | 3.1.1.4 | ECD_03700 | -
Lysophospholipase L1 (2-acylglycerophosphotidate, n-C16:0) (periplasm) | H2O + 1-hexadecanoyl-sn-glycerol 3-phosphate -> H+ + Hexadecanoate (n-C16:0) + Glycerol 3-phosphate | periplasm | 3.1.1.5 | ECD_00445 | -
Phospholipase A1 (phosphatidylglycerol, n-C16:0) (periplasm) | Phosphatidylglycerol (dihexadecanoyl, n-C16:0) + H2O -> H+ + 2-Acyl-sn-glycero-3-phosphoglycerol (n-C16:0) + Hexadecanoate (n-C16:0) | periplasm | - | ECD_03700 | -
Phospholipase A2 (phosphatidylglycerol, n-C16:0) (periplasm) | Phosphatidylglycerol (dihexadecanoyl, n-C16:0) + H2O -> H+ + Hexadecanoate (n-C16:0) + 1-Acyl-sn-glycero-3-phosphoglycerol (n-C16:0) | periplasm | - | ECD_03700 | -
Lysophospholipase L1 (2-acylglycerophosphoglycerol, n-C16:0) (periplasm) | H2O + 1-Acyl-sn-glycero-3-phosphoglycerol (n-C16:0) -> H+ + Hexadecanoate (n-C16:0) + Glycerophosphoglycerol | periplasm | - | ECD_00445 | -
Cardiolipin synthase (periplasmic, n-C16:1) | 2 Phosphatidylglycerol (dihexadec-9-enoyl, n-C16:1) <-> Cardiolipin (tetrahexadec-9-enoyl, n-C16:1) + Glycerol | periplasm | - | ECD_01223 or ECD_00756 | -
Cardiolipin hydrolase (periplasm, n-C16:1) | Cardiolipin (tetrahexadec-9-enoyl, n-C16:1) + H2O -> Phosphatidylglycerol (dihexadec-9-enoyl, n-C16:1) + H+ + 1,2-dihexadec-9-enoyl-sn-glycerol 3-phosphate | periplasm | - | - | -
Phosphatidate phosphatase (periplasmic, n-C16:1) | H2O + 1,2-dihexadec-9-enoyl-sn-glycerol 3-phosphate -> 1,2-Diacyl-sn-glycerol (dihexadec-9-enoyl, n-C16:1) + Phosphate | periplasm | - | ECD_01255 | -
Phospholipase A1 (phosphatidate, n-C16:1) (periplasm) | H2O + 1,2-dihexadec-9-enoyl-sn-glycerol 3-phosphate -> 2-hexadec-9-enoyl-sn-glycerol 3-phosphate + Hexadecenoate (n-C16:1) | periplasm | - | ECD_03700 | -
Phospholipase A2 (phosphatidate, n-C16:1) (periplasm) | H2O + 1,2-dihexadec-9-enoyl-sn-glycerol 3-phosphate -> H+ + Hexadecenoate (n-C16:1) + 1-hexadec-9-enoyl-sn-glycerol 3-phosphate | periplasm | - | ECD_03700 | -
Lysophospholipase L1 (2-acylglycerophosphotidate, n-C16:1) (periplasm) | H2O + 1-hexadec-9-enoyl-sn-glycerol 3-phosphate -> H+ + Hexadecenoate (n-C16:1) + Glycerol 3-phosphate | periplasm | - | ECD_00445 | -
Phospholipase A1 (phosphatidylglycerol, n-C16:1) (periplasm) | Phosphatidylglycerol (dihexadec-9-enoyl, n-C16:1) + H2O -> H+ + 2-Acyl-sn-glycero-3-phosphoglycerol (n-C16:1) + Hexadecenoate (n-C16:1) | periplasm | - | ECD_03700 | -
Phospholipase A2 (phosphatidylglycerol, n-C16:1) (periplasm) | Phosphatidylglycerol (dihexadec-9-enoyl, n-C16:1) + H2O -> H+ + Hexadecenoate (n-C16:1) + 1-Acyl-sn-glycero-3-phosphoglycerol (n-C16:1) | periplasm | - | ECD_03700 | -
Lysophospholipase L1 (2-acylglycerophosphoglycerol, n-C16:1) (periplasm) | H2O + 1-Acyl-sn-glycero-3-phosphoglycerol (n-C16:1) -> H+ + Hexadecenoate (n-C16:1) + Glycerophosphoglycerol | periplasm | - | ECD_00445 | -
Cardiolipin synthase (periplasmic, n-C18:0) | 2 Phosphatidylglycerol (dioctadecanoyl, n-C18:0) <-> Cardiolipin (tetraoctadecanoyl, n-C18:0) + Glycerol | periplasm | - | ECD_00756 or ECD_01223 | -
Cardiolipin hydrolase (periplasm, n-C18:0) | H2O + Cardiolipin (tetraoctadecanoyl, n-C18:0) -> H+ + Phosphatidylglycerol (dioctadecanoyl, n-C18:0) + 1,2-dioctadecanoyl-sn-glycerol 3-phosphate | periplasm | - | - | -
Phosphatidate phosphatase (periplasmic, n-C18:0) | H2O + 1,2-dioctadecanoyl-sn-glycerol 3-phosphate -> 1,2-Diacyl-sn-glycerol (dioctadecanoyl, n-C18:0) + Phosphate | periplasm | - | ECD_01255 | -
Phospholipase A1 (phosphatidate, n-C18:0) (periplasm) | H2O + 1,2-dioctadecanoyl-sn-glycerol 3-phosphate -> 2-octadecanoyl-sn-glycerol 3-phosphate + Octadecanoate (n-C18:0) | periplasm | 3.1.1.32 | ECD_03700 | -
Phospholipase A2 (phosphatidate, n-C18:0) (periplasm) | H2O + 1,2-dioctadecanoyl-sn-glycerol 3-phosphate -> H+ + Octadecanoate (n-C18:0) + 1-octadecanoyl-sn-glycerol 3-phosphate | periplasm | 3.1.1.4 | ECD_03700 | -
Lysophospholipase L1 (2-acylglycerophosphotidate, n-C18:0) (periplasm) | H2O + 1-octadecanoyl-sn-glycerol 3-phosphate -> H+ + Octadecanoate (n-C18:0) + Glycerol 3-phosphate | periplasm | 3.1.1.5 | ECD_00445 | -
Phospholipase A1 (phosphatidylglycerol, n-C18:0) (periplasm) | H2O + Phosphatidylglycerol (dioctadecanoyl, n-C18:0) -> H+ + 2-Acyl-sn-glycero-3-phosphoglycerol (n-C18:0) + Octadecanoate (n-C18:0) | periplasm | - | ECD_03700 | -
Phospholipase A2 (phosphatidylglycerol, n-C18:0) (periplasm) | H2O + Phosphatidylglycerol (dioctadecanoyl, n-C18:0) -> H+ + Octadecanoate (n-C18:0) + 1-Acyl-sn-glycero-3-phosphoglycerol (n-C18:0) | periplasm | - | ECD_03700 | -
Lysophospholipase L1 (2-acylglycerophosphoglycerol, n-C18:0) (periplasm) | H2O + 1-Acyl-sn-glycero-3-phosphoglycerol (n-C18:0) -> H+ + Octadecanoate (n-C18:0) + Glycerophosphoglycerol | periplasm | - | ECD_00445 | -
Cardiolipin synthase (periplasmic, n-C18:1) | 2 Phosphatidylglycerol (dioctadec-11-enoyl, n-C18:1) <-> Cardiolipin (tetraoctadec-11-enoyl, n-C18:1) + Glycerol | periplasm | - | ECD_00756 or ECD_01223 | -
Cardiolipin hydrolase (periplasm, n-C18:1) | Cardiolipin (tetraoctadec-11-enoyl, n-C18:1) + H2O -> Phosphatidylglycerol (dioctadec-11-enoyl, n-C18:1) + H+ + 1,2-dioctadec-11-enoyl-sn-glycerol 3-phosphate | periplasm | - | - | -
Phosphatidate phosphatase (periplasmic, n-C18:1) | H2O + 1,2-dioctadec-11-enoyl-sn-glycerol 3-phosphate -> 1,2-Diacyl-sn-glycerol (dioctadec-11-enoyl, n-C18:1) + Phosphate | periplasm | - | ECD_01255 | -
Phospholipase A1 (phosphatidate, n-C18:1) (periplasm) | H2O + 1,2-dioctadec-11-enoyl-sn-glycerol 3-phosphate -> 2-octadec-11-enoyl-sn-glycerol 3-phosphate + Octadecenoate (n-C18:1) | periplasm | - | ECD_03700 | -
Phospholipase A2 (phosphatidate, n-C18:1) (periplasm) | H2O + 1,2-dioctadec-11-enoyl-sn-glycerol 3-phosphate -> H+ + Octadecenoate (n-C18:1) + 1-octadec-11-enoyl-sn-glycerol 3-phosphate | periplasm | - | ECD_03700 | -
Lysophospholipase L1 (2-acylglycerophosphotidate, n-C18:1) (periplasm) | H2O + 1-octadec-11-enoyl-sn-glycerol 3-phosphate -> H+ + Octadecenoate (n-C18:1) + Glycerol 3-phosphate | periplasm | - | ECD_00445 | -
Phospholipase A1 (phosphatidylglycerol, n-C18:1) (periplasm) | Phosphatidylglycerol (dioctadec-11-enoyl, n-C18:1) + H2O -> H+ + 2-Acyl-sn-glycero-3-phosphoglycerol (n-C18:1) + Octadecenoate (n-C18:1) | periplasm | - | ECD_03700 | -
Phospholipase A2 (phosphatidylglycerol, n-C18:1) (periplasm) | Phosphatidylglycerol (dioctadec-11-enoyl, n-C18:1) + H2O -> H+ + Octadecenoate (n-C18:1) + 1-Acyl-sn-glycero-3-phosphoglycerol (n-C18:1) | periplasm | - | ECD_03700 | -
Lysophospholipase L1 (2-acylglycerophosphoglycerol, n-C18:1) (periplasm) | H2O + 1-Acyl-sn-glycero-3-phosphoglycerol (n-C18:1) -> H+ + Octadecenoate (n-C18:1) + Glycerophosphoglycerol | periplasm | - | ECD_00445 | -
Phosphatidylglycerol phosphate phosphatase (periplasm, n-C14:0) | H2O + Phosphatidylglycerophosphate (ditetradecanoyl, n-C14:0) -> Phosphate + Phosphatidylglycerol (ditetradecanoyl, n-C14:0) | periplasm | - | ECD_00366 or ECD_01255 | -
Phosphatidylglycerol phosphate phosphatase (periplasm, n-C14:1) | H2O + Phosphatidylglycerophosphate (ditetradec-7-enoyl, n-C14:1) -> Phosphate + Phosphatidylglycerol (ditetradec-7-enoyl, n-C14:1) | periplasm | - | ECD_00366 or ECD_01255 | -
Phosphatidylglycerol phosphate phosphatase (periplasm, n-C16:0) | H2O + Phosphatidylglycerophosphate (dihexadecanoyl, n-C16:0) -> Phosphatidylglycerol (dihexadecanoyl, n-C16:0) + Phosphate | periplasm | 3.1.3.27 | ECD_00366 or ECD_01255 | -
Phosphatidylglycerol phosphate phosphatase (periplasm, n-C16:1) | H2O + Phosphatidylglycerophosphate (dihexadec-9-enoyl, n-C16:1) -> Phosphatidylglycerol (dihexadec-9-enoyl, n-C16:1) + Phosphate | periplasm | 3.1.3.27 | ECD_00366 or ECD_01255 | -
Phosphatidylglycerol phosphate phosphatase (periplasm, n-C18:0) | H2O + Phosphatidylglycerophosphate (dioctadecanoyl, n-C18:0) -> Phosphate + Phosphatidylglycerol (dioctadecanoyl, n-C18:0) | periplasm | 3.1.3.27 | ECD_00366 or ECD_01255 | -
Phosphatidylglycerol phosphate phosphatase (periplasm, n-C18:1) | H2O + Phosphatidylglycerophosphate (dioctadec-11-enoyl, n-C18:1) -> Phosphatidylglycerol (dioctadec-11-enoyl, n-C18:1) + Phosphate | periplasm | 3.1.3.27 | ECD_00366 or ECD_01255 | -
Phospholipase A1 (phosphatidylethanolamine, n-C12:0) (periplasm) | H2O + Phosphatidylethanolamine (didodecanoyl, n-C12:0) -> H+ + 2-Acyl-sn-glycero-3-phosphoethanolamine (n-C12:0) + Dodecanoate (n-C12:0) | periplasm | - | ECD_03700 | -
Phospholipase A1 (phosphatidylethanolamine, n-C14:0) (periplasm) | H2O + Phosphatidylethanolamine (ditetradecanoyl, n-C14:0) -> H+ + 2-Acyl-sn-glycero-3-phosphoethanolamine (n-C14:0) + Tetradecanoate (n-C14:0) | periplasm | - | ECD_03700 | -
Phospholipase A1 (phosphatidylethanolamine, n-C14:1) (periplasm) | H2O + Phosphatidylethanolamine (ditetradec-7-enoyl, n-C14:1) -> H+ + 2-Acyl-sn-glycero-3-phosphoethanolamine (n-C14:1) + Tetradecenoate (n-C14:1) | periplasm | - | ECD_03700 | -
Phospholipase A1 (phosphatidylethanolamine, n-C16:0) (periplasm) | Phosphatidylethanolamine (dihexadecanoyl, n-C16:0) + H2O -> H+ + 2-Acyl-sn-glycero-3-phosphoethanolamine (n-C16:0) + Hexadecanoate (n-C16:0) | periplasm | 3.1.1.32 | ECD_03700 | -
Phospholipase A1 (phosphatidylethanolamine, n-C16:1) (periplasm) | Phosphatidylethanolamine (dihexadec-9enoyl, n-C16:1) + H2O -> H+ + 2-Acyl-sn-glycero-3-phosphoethanolamine (n-C16:1) + Hexadecenoate (n-C16:1) | periplasm | - | ECD_03700 | -
Phospholipase A1 (phosphatidylethanolamine, n-C18:0) (periplasm) | H2O + Phosphatidylethanolamine (dioctadecanoyl, n-C18:0) -> H+ + 2-Acyl-sn-glycero-3-phosphoethanolamine (n-C18:0) + Octadecanoate (n-C18:0) | periplasm | 3.1.1.32 | ECD_03700 | -
Phospholipase A1 (phosphatidylethanolamine, n-C18:1) (periplasm) | Phosphatidylethanolamine (dioctadec-11-enoyl, n-C18:1) + H2O -> H+ + 2-Acyl-sn-glycero-3-phosphoethanolamine (n-C18:1) + Octadecenoate (n-C18:1) | periplasm | - | ECD_03700 | -
Phospholipase A2 (phosphatidylethanolamine, n-C12:0) (periplasm) | H2O + Phosphatidylethanolamine (didodecanoyl, n-C12:0) -> H+ + Dodecanoate (n-C12:0) + 1-Acyl-sn-glycero-3-phosphoethanolamine (n-C12:0) | periplasm | - | ECD_03700 | -
Lysophospholipase L1 (2-acylglycerophosphoethanolamine, n-C12:0) (periplasm) | H2O + 1-Acyl-sn-glycero-3-phosphoethanolamine (n-C12:0) -> H+ + Dodecanoate (n-C12:0) + Sn-Glycero-3-phosphoethanolamine | periplasm | - | ECD_00445 | -
Glycerophosphodiester phosphodiesterase (Glycerophosphoethanolamine) | H2O + Sn-Glycero-3-phosphoethanolamine -> H+ + Ethanolamine + Glycerol 3-phosphate | periplasm | 3.1.4.2, 3.1.4.46 | ECD_02165 | -
Phospholipase A2 (phosphatidylethanolamine, n-C14:0) (periplasm) | H2O + Phosphatidylethanolamine (ditetradecanoyl, n-C14:0) -> H+ + Tetradecanoate (n-C14:0) + 1-Acyl-sn-glycero-3-phosphoethanolamine (n-C14:0) | periplasm | - | ECD_03700 | -
Lysophospholipase L1 (2-acylglycerophosphoethanolamine, n-C14:0) (periplasm) | H2O + 1-Acyl-sn-glycero-3-phosphoethanolamine (n-C14:0) -> H+ + Tetradecanoate (n-C14:0) + Sn-Glycero-3-phosphoethanolamine | periplasm | - | ECD_00445 | -
Phospholipase A2 (phosphatidylethanolamine, n-C14:1) (periplasm) | H2O + Phosphatidylethanolamine (ditetradec-7-enoyl, n-C14:1) -> H+ + Tetradecenoate (n-C14:1) + 1-Acyl-sn-glycero-3-phosphoethanolamine (n-C14:1) | periplasm | - | ECD_03700 | -
Lysophospholipase L1 (2-acylglycerophosphoethanolamine, n-C14:1) (periplasm) | H2O + 1-Acyl-sn-glycero-3-phosphoethanolamine (n-C14:1) -> H+ + Tetradecenoate (n-C14:1) + Sn-Glycero-3-phosphoethanolamine | periplasm | - | ECD_00445 | -
Phospholipase A2 (phosphatidylethanolamine, n-C16:0) (periplasm) | Phosphatidylethanolamine (dihexadecanoyl, n-C16:0) + H2O -> H+ + Hexadecanoate (n-C16:0) + 1-Acyl-sn-glycero-3-phosphoethanolamine (n-C16:0) | periplasm | - | ECD_03700 | -
Lysophospholipase L1 (2-acylglycerophosphoethanolamine, n-C16:0) (periplasm) | H2O + 1-Acyl-sn-glycero-3-phosphoethanolamine (n-C16:0) -> H+ + Hexadecanoate (n-C16:0) + Sn-Glycero-3-phosphoethanolamine | periplasm | - | ECD_00445 | -
Phospholipase A2 (phosphatidylethanolamine, n-C16:1) (periplasm) | Phosphatidylethanolamine (dihexadec-9enoyl, n-C16:1) + H2O -> H+ + Hexadecenoate (n-C16:1) + 1-Acyl-sn-glycero-3-phosphoethanolamine (n-C16:1) | periplasm | - | ECD_03700 | -
Lysophospholipase L1 (2-acylglycerophosphoethanolamine, n-C16:1) (periplasm) | H2O + 1-Acyl-sn-glycero-3-phosphoethanolamine (n-C16:1) -> H+ + Hexadecenoate (n-C16:1) + Sn-Glycero-3-phosphoethanolamine | periplasm | - | ECD_00445 | -
Phospholipase A2 (phosphatidylethanolamine, n-C18:0) (periplasm) | H2O + Phosphatidylethanolamine (dioctadecanoyl, n-C18:0) -> H+ + Octadecanoate (n-C18:0) + 1-Acyl-sn-glycero-3-phosphoethanolamine (n-C18:0) | periplasm | - | ECD_03700 | -
Lysophospholipase L1 (2-acylglycerophosphoethanolamine, n-C18:0) (periplasm) | H2O + 1-Acyl-sn-glycero-3-phosphoethanolamine (n-C18:0) -> H+ + Octadecanoate (n-C18:0) + Sn-Glycero-3-phosphoethanolamine | periplasm | - | ECD_00445 | -
Phospholipase A2 (phosphatidylethanolamine, n-C18:1) (periplasm) | Phosphatidylethanolamine (dioctadec-11-enoyl, n-C18:1) + H2O -> H+ + Octadecenoate (n-C18:1) + 1-Acyl-sn-glycero-3-phosphoethanolamine (n-C18:1) | periplasm | - | ECD_03700 | -
Lysophospholipase L1 (2-acylglycerophosphoethanolamine, n-C18:1) (periplasm) | H2O + 1-Acyl-sn-glycero-3-phosphoethanolamine (n-C18:1) -> H+ + Octadecenoate (n-C18:1) + Sn-Glycero-3-phosphoethanolamine | periplasm | - | ECD_00445 | -

Subsystem: Glycerophospholipid Metabolism